A KEGG organism pathway
Organism: Trypanosoma brucei brucei (Eukaryotes > Protists > Euglenozoa > Kinetoplasts)
Derived from the reference map by orthology, which does not show that the pathway is active here.

## Reaction sequence 1
Step 1: beta-D-Glucose 6-phosphate <=> D-Glucono-1,5-lactone 6-phosphate. beta-D-Glucose 6-phosphate + NADP+ <=> D-Glucono-1,5-lactone 6-phosphate + NADPH + H+ (R02736, EC 1.1.1.363, 1.1.1.49). Catalysed by glucose-6-phosphate 1-dehydrogenase: Tb10.70.5200. Alternatively: beta-D-Glucose 6-phosphate + NAD+ <=> D-Glucono-1,5-lactone 6-phosphate + NADH + H+ (R10907, EC 1.1.1.363). Catalysed by glucose-6-phosphate 1-dehydrogenase: Tb10.70.5200.
Step 2: D-Glucono-1,5-lactone 6-phosphate <=> 6-Phospho-D-gluconate. D-Glucono-1,5-lactone 6-phosphate + H2O <=> 6-Phospho-D-gluconate (R02035, EC 3.1.1.31). Catalysed by 6-phosphogluconolactonase: Tb11.02.4200.
Step 3: 6-Phospho-D-gluconate <=> D-Ribulose 5-phosphate. 6-Phospho-D-gluconate + NADP+ <=> D-Ribulose 5-phosphate + CO2 + NADPH + H+ (R01528, EC 1.1.1.44). Catalysed by 6-phosphogluconate dehydrogenase: Tb09.211.3180. Alternatively: 6-Phospho-D-gluconate + NAD+ <=> D-Ribulose 5-phosphate + CO2 + NADH + H+ (R10221, EC 1.1.1.343). Catalysed by 6-phosphogluconate dehydrogenase: Tb09.211.3180.
Step 4: D-Ribulose 5-phosphate <=> D-Xylulose 5-phosphate (R01529, EC 5.1.3.1). Catalysed by ribulose-phosphate 3-epimerase: Tb10.389.1530.
Step 5: From the product of step 3: D-Ribulose 5-phosphate <=> D-Ribose 5-phosphate. D-Ribose 5-phosphate <=> D-Ribulose 5-phosphate (R01056, EC 5.3.1.6). Catalysed by ribose 5-phosphate isomerase B: Tb11.01.0700.
Step 6: D-Ribose 5-phosphate + D-Xylulose 5-phosphate <=> Sedoheptulose 7-phosphate + D-Glyceraldehyde 3-phosphate. Sedoheptulose 7-phosphate + D-Glyceraldehyde 3-phosphate <=> D-Ribose 5-phosphate + D-Xylulose 5-phosphate (R01641, EC 2.2.1.1). Catalysed by transketolase: Tb927.8.6170.
Step 7: Sedoheptulose 7-phosphate + D-Glyceraldehyde 3-phosphate <=> D-Erythrose 4-phosphate + D-Fructose 6-phosphate (R08575, EC 2.2.1.2). Catalysed by transaldolase: Tb927.8.5600.
Step 8: D-Erythrose 4-phosphate + D-Xylulose 5-phosphate <=> D-Fructose 6-phosphate + D-Glyceraldehyde 3-phosphate. D-Fructose 6-phosphate + D-Glyceraldehyde 3-phosphate <=> D-Erythrose 4-phosphate + D-Xylulose 5-phosphate (R01067, EC 2.2.1.1). Catalysed by transketolase: Tb927.8.6170.
Step 9: D-Fructose 6-phosphate <=> alpha-D-Glucose 6-phosphate. alpha-D-Glucose 6-phosphate <=> D-Fructose 6-phosphate (R13199, EC 5.3.1.9). Catalysed by glucose-6-phosphate isomerase: PGI (TB927.1.3830).
Step 10: alpha-D-Glucose 6-phosphate <=> beta-D-Glucose 6-phosphate (R02739, EC 5.1.3.15, 5.3.1.9). Catalysed by glucose-6-phosphate 1-epimerase: Tb927.4.1360; glucose-6-phosphate isomerase: PGI.

## Reaction sequence 2 (genes listed for only part of it)
Step 1: CO2 + D-Ribulose 1,5-bisphosphate <=> 3-Phospho-D-glycerate. Reaction R00024. No gene is listed for this step.
Step 2: 3-Phospho-D-glycerate <=> 3-Phospho-D-glyceroyl phosphate. ATP + 3-Phospho-D-glycerate <=> ADP + 3-Phospho-D-glyceroyl phosphate (R01512, EC 2.7.2.3). Catalysed by phosphoglycerate kinase: PGKC (TB927.1.700), PGKB (TB927.1.710), PGKA (TB927.1.720).
Step 3: 3-Phospho-D-glyceroyl phosphate <=> D-Glyceraldehyde 3-phosphate. D-Glyceraldehyde 3-phosphate + Orthophosphate + NAD+ <=> 3-Phospho-D-glyceroyl phosphate + NADH + H+ (R01061, EC 1.2.1.12). Catalysed by glyceraldehyde 3-phosphate dehydrogenase (phosphorylating): Tb09.211.1370, Tb10.6k15.3850, Tb927.6.4280, Tb927.6.4300.
Step 4: D-Glyceraldehyde 3-phosphate <=> Glycerone phosphate (R01015, EC 5.3.1.1). Catalysed by triosephosphate isomerase (TIM): Tb11.02.3210.
Step 5: D-Glyceraldehyde 3-phosphate + Glycerone phosphate <=> D-Fructose 1,6-bisphosphate. D-Fructose 1,6-bisphosphate <=> Glycerone phosphate + D-Glyceraldehyde 3-phosphate (R01068, EC 4.1.2.13). Catalysed by fructose-bisphosphate aldolase, class I: Tb10.70.1370.
Step 6: D-Fructose 1,6-bisphosphate <=> D-Fructose 6-phosphate. D-Fructose 1,6-bisphosphate + H2O <=> D-Fructose 6-phosphate + Orthophosphate (R00762, EC 3.1.3.11). Catalysed by fructose-1,6-bisphosphatase I: Tb09.211.0540.
Step 7: D-Fructose 6-phosphate + D-Glyceraldehyde 3-phosphate <=> D-Erythrose 4-phosphate + D-Xylulose 5-phosphate. Reaction R01067 (Tb927.8.6170), as in step 8 of reaction sequence 1.
Step 8: D-Erythrose 4-phosphate + Glycerone phosphate <=> Sedoheptulose 1,7-bisphosphate. Sedoheptulose 1,7-bisphosphate <=> Glycerone phosphate + D-Erythrose 4-phosphate (R01829, EC 4.1.2.13). Catalysed by fructose-bisphosphate aldolase, class I: Tb10.70.1370.
Step 9: From the product of step 7: D-Erythrose 4-phosphate + D-Fructose 6-phosphate <=> Sedoheptulose 7-phosphate + D-Glyceraldehyde 3-phosphate. Reaction R08575 (Tb927.8.5600), as in step 7 of reaction sequence 1.
Step 10: From the product of step 8: Sedoheptulose 1,7-bisphosphate <=> Sedoheptulose 7-phosphate. Sedoheptulose 1,7-bisphosphate + H2O <=> Sedoheptulose 7-phosphate + Orthophosphate (R01845, EC 3.1.3.37). Catalysed by sedoheptulose-bisphosphatase: Tb927.2.5800.
Step 11: Sedoheptulose 7-phosphate + D-Glyceraldehyde 3-phosphate <=> D-Ribose 5-phosphate + D-Xylulose 5-phosphate. Reaction R01641 (Tb927.8.6170), as in step 6 of reaction sequence 1.
Step 12: D-Ribose 5-phosphate <=> D-Ribulose 5-phosphate. Reaction R01056 (Tb11.01.0700), as in step 5 of reaction sequence 1.
Step 13: From the product of step 11: D-Xylulose 5-phosphate <=> D-Ribulose 5-phosphate. Reaction R01529 (Tb10.389.1530), as in step 4 of reaction sequence 1.
Step 14: D-Ribulose 5-phosphate <=> D-Ribulose 1,5-bisphosphate. Reaction R01523. No gene is listed for this step.

## Reaction sequence 3 (genes listed for only part of it)
Step 1: Phosphoenolpyruvate <=> Oxaloacetate. Reaction R00345. No gene is listed for this step.
Step 2: Oxaloacetate <=> L-Aspartate. L-Aspartate + 2-Oxoglutarate <=> Oxaloacetate + L-Glutamate (R00355, EC 2.6.1.1). Catalysed by aspartate aminotransferase, cytoplasmic: Tb10.70.3710; aspartate aminotransferase, mitochondrial: Tb11.02.2740.
Step 3: L-Aspartate <=> Oxaloacetate. Reaction R00355 (Tb10.70.3710, Tb11.02.2740), as in step 2 of reaction sequence 3.
Step 4: Oxaloacetate <=> (S)-Malate. (S)-Malate + NAD+ <=> Oxaloacetate + NADH + H+ (R00342, EC 1.1.1.37). Catalysed by malate dehydrogenase: Tb11.01.3040; malate dehydrogenase: Tb10.61.0980, Tb10.70.5110, Tb10.70.5120.
Step 5: (S)-Malate <=> Pyruvate. Reaction R00214. No gene is listed for this step.
Step 6: Pyruvate <=> L-Alanine. L-Alanine + 2-Oxoglutarate <=> Pyruvate + L-Glutamate (R00258, EC 2.6.1.2). Catalysed by alanine transaminase: TB927.1.3950.
Step 7: L-Alanine <=> Pyruvate. Reaction R00258 (TB927.1.3950), as in step 6 of reaction sequence 3.
Step 8: Pyruvate <=> Phosphoenolpyruvate. ATP + Pyruvate + Orthophosphate <=> AMP + Phosphoenolpyruvate + Diphosphate (R00206, EC 2.7.9.1). Catalysed by pyruvate, orthophosphate dikinase: Tb11.02.4150.

## Further reactions
* Acetyl-CoA <=> Malonyl-CoA. ATP + Acetyl-CoA + HCO3- <=> ADP + Orthophosphate + Malonyl-CoA (R00742, EC 6.4.1.2). Catalysed by acetyl-CoA carboxylase / biotin carboxylase 1: Tb927.8.7100.
* 3-Hydroxypropionyl-CoA <=> Propenoyl-CoA. 3-Hydroxypropionyl-CoA <=> Propenoyl-CoA + H2O (R03045, EC 4.2.1.17). Catalysed by enoyl-CoA hydratase: Tb927.3.4850.
* Succinate <=> Fumarate. Quinone + Succinate <=> Hydroquinone + Fumarate (R02164, EC 1.3.5.1). Catalysed by succinate dehydrogenase (ubiquinone) flavoprotein subunit: Tb927.8.6580; succinate dehydrogenase (ubiquinone) iron-sulfur subunit: Tb09.160.4380.
* Fumarate <=> (S)-Malate. (S)-Malate <=> Fumarate + H2O (R01082, EC 4.2.1.2). Catalysed by fumarate hydratase, class I: Tb11.02.2700, Tb927.3.4500.
* Crotonoyl-CoA <=> (S)-3-Hydroxybutanoyl-CoA. (S)-3-Hydroxybutanoyl-CoA <=> Crotonoyl-CoA + H2O (R03026, EC 4.2.1.17). Catalysed by enoyl-CoA hydratase: Tb927.3.4850.
* (S)-3-Hydroxybutanoyl-CoA <=> Acetoacetyl-CoA. (S)-3-Hydroxybutanoyl-CoA + NAD+ <=> Acetoacetyl-CoA + NADH + H+ (R01975, EC 1.1.1.35). Catalysed by 3-hydroxyacyl-CoA dehydrogenase: Tb927.2.4130.
* Acetoacetyl-CoA <=> Acetyl-CoA. 2 Acetyl-CoA <=> CoA + Acetoacetyl-CoA (R00238, EC 2.3.1.16). Catalysed by acetyl-CoA acyltransferase: Tb927.8.2540.
* 2-Oxoglutarate <=> Isocitrate. Isocitrate + NADP+ <=> 2-Oxoglutarate + CO2 + NADPH + H+ (R00267, EC 1.1.1.42). Catalysed by isocitrate dehydrogenase: Tb11.03.0230, Tb927.8.3690.
* Isocitrate <=> cis-Aconitate. Isocitrate <=> cis-Aconitate + H2O (R01900, EC 4.2.1.3). Catalysed by aconitate hydratase: Tb10.61.2880.
* cis-Aconitate <=> Citrate. Citrate <=> cis-Aconitate + H2O (R01325, EC 4.2.1.3). Catalysed by aconitate hydratase: Tb10.61.2880.
* Oxaloacetate + Acetyl-CoA <=> Citrate. Citrate + CoA <=> Acetyl-CoA + H2O + Oxaloacetate (R00351, EC 2.3.3.1). Catalysed by citrate synthase: Tb10.05.0150.
* Isocitrate <=> Oxalosuccinate. Isocitrate + NADP+ <=> Oxalosuccinate + NADPH + H+ (R01899, EC 1.1.1.42). Catalysed by isocitrate dehydrogenase: Tb11.03.0230, Tb927.8.3690.
* Oxalosuccinate <=> 2-Oxoglutarate. Oxalosuccinate <=> 2-Oxoglutarate + CO2 (R00268, EC 1.1.1.42). Catalysed by isocitrate dehydrogenase: Tb11.03.0230, Tb927.8.3690.
* 5-Oxopentanoate <=> Glutarate. 5-Oxopentanoate + NAD+ + H2O <=> Glutarate + NADH + H+ (R02401, EC 1.2.1.20). Catalysed by succinate-semialdehyde dehydrogenase / glutarate-semialdehyde dehydrogenase: Tb10.70.0630.
* 2-Phospho-D-glycerate <=> Phosphoenolpyruvate. 2-Phospho-D-glycerate <=> Phosphoenolpyruvate + H2O (R00658, EC 4.2.1.11). Catalysed by enolase 1/2/3: Tb10.70.4740, Tb11.01.8100.
* 5-Carboxy-2-pentenoyl-CoA <=> (3S)-3-Hydroxyadipyl-CoA. 5-Carboxy-2-pentenoyl-CoA + H2O <=> (3S)-3-Hydroxyadipyl-CoA (R06942, EC 4.2.1.17). Catalysed by enoyl-CoA hydratase: Tb927.3.4850.
* (3S)-3-Hydroxyadipyl-CoA <=> 3-Oxoadipyl-CoA. (3S)-3-Hydroxyadipyl-CoA + NAD+ <=> 3-Oxoadipyl-CoA + NADH + H+ (R06941, EC 1.1.1.35). Catalysed by 3-hydroxyacyl-CoA dehydrogenase: Tb927.2.4130.
* 3-Oxoadipyl-CoA <=> Succinyl-CoA. Succinyl-CoA + Acetyl-CoA <=> CoA + 3-Oxoadipyl-CoA (R00829, EC 2.3.1.16). Catalysed by acetyl-CoA acyltransferase: Tb927.8.2540.
* Acetate <=> Acetyl-CoA. ATP + Acetate + CoA <=> AMP + Diphosphate + Acetyl-CoA (R00235, EC 6.2.1.1). Catalysed by acetyl-CoA synthetase: Tb927.8.2520.
* (2R)-3-Sulfolactate <=> 3-Sulfopyruvate. (2R)-3-Sulfolactate + NAD+ <=> 3-Sulfopyruvate + NADH + H+ (R07136, EC 1.1.1.37). Catalysed by malate dehydrogenase: Tb11.01.3040; malate dehydrogenase: Tb10.61.0980, Tb10.70.5110, Tb10.70.5120.
* D-Fructose 6-phosphate <=> D-Fructose 1,6-bisphosphate. ATP + D-Fructose 6-phosphate <=> ADP + D-Fructose 1,6-bisphosphate (R00756, EC 2.7.1.11). Catalysed by 6-phosphofructokinase 1: Tb927.3.3270.
* Oxaloacetate <=> Phosphoenolpyruvate. ATP + Oxaloacetate <=> ADP + Phosphoenolpyruvate + CO2 (R00341, EC 4.1.1.49). Catalysed by phosphoenolpyruvate carboxykinase (ATP): Tb927.2.4210.
* Acetaldehyde <=> Acetate. Acetaldehyde + NAD+ + H2O <=> Acetate + NADH + H+ (R00710, EC 1.2.1.3). Catalysed by aldehyde dehydrogenase (NAD+): Tb927.6.3050.
* Succinate <=> Succinyl-CoA. ITP + Succinate + CoA <=> IDP + Orthophosphate + Succinyl-CoA (R00727, EC 6.2.1.4). Catalysed by succinyl-CoA synthetase alpha subunit: Tb927.3.2230; succinyl-CoA synthetase beta subunit: Tb10.6k15.3250.
* Pyruvate <=> Phosphoenolpyruvate. ATP + Pyruvate <=> ADP + Phosphoenolpyruvate (R00200, EC 2.7.1.40). Catalysed by pyruvate kinase: Tb10.61.2680.
* 3-Phosphonopyruvate <=> Phosphonoacetaldehyde. 3-Phosphonopyruvate <=> Phosphonoacetaldehyde + CO2 (R04053, EC 4.1.1.82). Catalysed by phosphonopyruvate decarboxylase: Tb11.01.1120.
* Pyruvate <=> Acetyl-CoA. Pyruvate + CoA + NAD+ <=> Acetyl-CoA + CO2 + NADH + H+ (R00209, EC 1.2.1.104). Catalysed by pyruvate dehydrogenase E1 component subunit alpha: Tb10.389.0890; pyruvate dehydrogenase E1 component subunit beta: Tb927.3.1790; dihydrolipoyl dehydrogenase: Tb11.01.8470, Tb927.3.4390, Tb927.4.5040, Tb927.8.7380; pyruvate dehydrogenase E2 component (dihydrolipoyllysine-residue acetyltransferase): Tb10.6k15.3080, Tb10.70.5380.
* Succinate semialdehyde <=> Succinate. Succinate semialdehyde + NAD+ + H2O <=> Succinate + NADH + H+ (R00713, EC 1.2.1.16). Catalysed by succinate-semialdehyde dehydrogenase / glutarate-semialdehyde dehydrogenase: Tb10.70.0630.
* Succinate semialdehyde <=> Succinate. Succinate semialdehyde + NADP+ + H2O <=> Succinate + NADPH + H+ (R00714, EC 1.2.1.16, 1.2.1.79). Catalysed by succinate-semialdehyde dehydrogenase / glutarate-semialdehyde dehydrogenase: Tb10.70.0630.
* L-Glutamate <=> 2-Oxoglutarate. L-Glutamate + NAD+ + H2O <=> 2-Oxoglutarate + Ammonia + NADH + H+ (R00243, EC 1.4.1.2). Catalysed by glutamate dehydrogenase: Tb09.160.4310.
* 2-Oxoglutarate <=> Succinyl-CoA. 2-Oxoglutarate + CoA + NAD+ <=> Succinyl-CoA + CO2 + NADH + H+ (R08549, EC 1.2.1.105). Catalysed by 2-oxoglutarate dehydrogenase E1 component: Tb11.01.1740, Tb11.47.0004; dihydrolipoyl dehydrogenase: Tb11.01.8470, Tb927.3.4390, Tb927.4.5040, Tb927.8.7380; 2-oxoglutarate dehydrogenase E2 component (dihydrolipoamide succinyltransferase): Tb11.01.3550.
* L-Glutamate <=> L-Glutamyl-tRNA(Glu). tRNA(Glu) + L-Glutamate + ATP <=> L-Glutamyl-tRNA(Glu) + Diphosphate + AMP (R05578, EC 6.1.1.17). Catalysed by glutamyl-tRNA synthetase: Tb927.6.4590.
* D-Ribose 5-phosphate <=> 5-Phospho-alpha-D-ribose 1-diphosphate. ATP + D-Ribose 5-phosphate <=> AMP + 5-Phospho-alpha-D-ribose 1-diphosphate (R01049, EC 2.7.6.1). Catalysed by ribose-phosphate pyrophosphokinase: Tb10.6k15.0970, Tb11.02.0530, Tb927.5.2960, Tb927.5.3170.
* 2-Phospho-D-glycerate <=> 3-Phospho-D-glycerate (R01518, EC 5.4.2.12). Catalysed by 2,3-bisphosphoglycerate-independent phosphoglycerate mutase: Tb10.6k15.2620.
* alpha-D-Glucose 6-phosphate <=> beta-D-Fructose 6-phosphate (R02740, EC 5.3.1.9). Catalysed by glucose-6-phosphate isomerase: PGI.
* 3-Oxopimeloyl-CoA <=> Glutaryl-CoA. 3-Oxopimeloyl-CoA + CoA <=> Glutaryl-CoA + Acetyl-CoA (R05586, EC 2.3.1.16). Catalysed by acetyl-CoA acyltransferase: Tb927.8.2540.
* Ammonia <=> L-Glutamine. ATP + L-Glutamate + Ammonia <=> ADP + Orthophosphate + L-Glutamine (R00253, EC 6.3.1.2). Catalysed by glutamine synthetase: Tb927.7.4970.
* Thiosulfate <=> Sulfite. Thiosulfate + Cyanide ion <=> Sulfite + Thiocyanate (R01931, EC 2.8.1.1). Catalysed by thiosulfate/3-mercaptopyruvate sulfurtransferase: Tb927.7.5920.
* D-Glucose 1-phosphate <=> UDP-glucose. UTP + D-Glucose 1-phosphate <=> Diphosphate + UDP-glucose (R00289, EC 2.7.7.9). Catalysed by UTP--glucose-1-phosphate uridylyltransferase: Tb10.389.0330.
* D-Fructose 1-phosphate <=> Glycerone phosphate. D-Fructose 1-phosphate <=> Glycerone phosphate + D-Glyceraldehyde (R02568, EC 4.1.2.13). Catalysed by fructose-bisphosphate aldolase, class I: Tb10.70.1370.
* beta-D-Glucose <=> beta-D-Glucose 6-phosphate. ATP + beta-D-Glucose <=> ADP + beta-D-Glucose 6-phosphate (R01600, EC 2.7.1.1). Catalysed by hexokinase: Tb10.70.5800, Tb10.70.5820.
* alpha-D-Glucose <=> alpha-D-Glucose 6-phosphate. ATP + alpha-D-Glucose <=> ADP + alpha-D-Glucose 6-phosphate (R01786, EC 2.7.1.1). Catalysed by hexokinase: Tb10.70.5800, Tb10.70.5820.
* Benzoyl phosphate <=> Benzoate. Benzoyl phosphate + H2O <=> Benzoate + Orthophosphate (R01421, EC 3.6.1.7). Catalysed by acylphosphatase: Tb927.3.2030.
* L-Homoserine <=> O-Phospho-L-homoserine. ATP + L-Homoserine <=> ADP + O-Phospho-L-homoserine (R01771, EC 2.7.1.39). Catalysed by homoserine kinase: Tb927.6.4430.
* O-Phospho-L-homoserine <=> L-Threonine. O-Phospho-L-homoserine + H2O <=> L-Threonine + Orthophosphate (R01466, EC 4.2.3.1). Catalysed by threonine synthase: Tb927.7.4390.
* D-Allose 6-phosphate <=> D-Allulose 6-phosphate (R09030, EC 5.3.1.6). Catalysed by ribose 5-phosphate isomerase B: Tb11.01.0700.
* 3-Hydroxy-3-(4-methylpent-3-en-1-yl)glutaryl-CoA <=> 7-Methyl-3-oxo-6-octenoyl-CoA. 3-Hydroxy-3-(4-methylpent-3-en-1-yl)glutaryl-CoA <=> 7-Methyl-3-oxo-6-octenoyl-CoA + Acetate (R08090, EC 4.1.3.4). Catalysed by hydroxymethylglutaryl-CoA lyase: Tb927.4.2700.
* 7-Methyl-3-oxo-6-octenoyl-CoA <=> 5-Methylhex-4-enoyl-CoA + Acetyl-CoA. 7-Methyl-3-oxo-6-octenoyl-CoA + CoA <=> 5-Methylhex-4-enoyl-CoA + Acetyl-CoA (R08091, EC 2.3.1.16). Catalysed by acetyl-CoA acyltransferase: Tb927.8.2540.
* 3-Hydroxy-5-methylhex-4-enoyl-CoA <=> 5-Methyl-3-oxo-4-hexenoyl-CoA. 3-Hydroxy-5-methylhex-4-enoyl-CoA + NAD+ <=> 5-Methyl-3-oxo-4-hexenoyl-CoA + NADH + H+ (R08094, EC 1.1.1.35). Catalysed by 3-hydroxyacyl-CoA dehydrogenase: Tb927.2.4130.
* 5-Methyl-3-oxo-4-hexenoyl-CoA <=> 3-Methylcrotonyl-CoA. 5-Methyl-3-oxo-4-hexenoyl-CoA + CoA <=> 3-Methylcrotonyl-CoA + Acetyl-CoA (R08095, EC 2.3.1.16). Catalysed by acetyl-CoA acyltransferase: Tb927.8.2540.
* Chloroacetaldehyde <=> Chloroacetic acid. Chloroacetaldehyde + NAD+ + H2O <=> Chloroacetic acid + NADH + H+ (R05286, EC 1.2.1.3). Catalysed by aldehyde dehydrogenase (NAD+): Tb927.6.3050.
* trans-3-Chloroallyl aldehyde <=> trans-3-Chloroacrylic acid. trans-3-Chloroallyl aldehyde + H2O <=> trans-3-Chloroacrylic acid + 2 H+ (R05237, EC 1.2.1.3). Catalysed by aldehyde dehydrogenase (NAD+): Tb927.6.3050.
* cis-3-Chloroallyl aldehyde <=> cis-3-Chloroacrylic acid. cis-3-Chloroallyl aldehyde + H2O <=> cis-3-Chloroacrylic acid + 2 H+ (R05238, EC 1.2.1.3). Catalysed by aldehyde dehydrogenase (NAD+): Tb927.6.3050.
* Benzoylacetyl-CoA <=> Benzoyl-CoA. Benzoylacetyl-CoA + CoA <=> Benzoyl-CoA + Acetyl-CoA (R05506, EC 2.3.1.16). Catalysed by acetyl-CoA acyltransferase: Tb927.8.2540.
* 3,24-Dioxocholest-4-en-26-oyl-CoA <=> 3-Oxochol-4-en-24-oyl-CoA. 3,24-Dioxocholest-4-en-26-oyl-CoA + CoA <=> 3-Oxochol-4-en-24-oyl-CoA + Propanoyl-CoA (R13467, EC 2.3.1.16). Catalysed by acetyl-CoA acyltransferase: Tb927.8.2540.
* 3,22-Dioxochol-4-en-24-oyl-CoA <=> 3-Oxopregnene-20-carboxyl-CoA. 3,22-Dioxochol-4-en-24-oyl-CoA + CoA <=> 3-Oxopregnene-20-carboxyl-CoA + Acetyl-CoA (R13471, EC 2.3.1.16). Catalysed by acetyl-CoA acyltransferase: Tb927.8.2540.
* 3-[(3aS,4S,5R,7aS)-5-Hydroxy-7a-methyl-1-oxooctahydro-1H-inden-4-yl]-3-oxopropanoyl-CoA <=> (3aS,4S,5R,7aS)-5-Hydroxy-7a-methyl-1-oxooctahydro-1H-indene-4-carboxyl-CoA + Acetyl-CoA. 3-[(3aS,4S,5R,7aS)-5-Hydroxy-7a-methyl-1-oxooctahydro-1H-inden-4-yl]-3-oxopropanoyl-CoA + CoA <=> (3aS,4S,5R,7aS)-5-Hydroxy-7a-methyl-1-oxooctahydro-1H-indene-4-carboxyl-CoA + Acetyl-CoA (R13479, EC 2.3.1.16). Catalysed by acetyl-CoA acyltransferase: Tb927.8.2540.
* 9-Carboxy-6-methyl-3,7-dioxononanoyl-CoA <=> 7-Carboxy-4-methyl-5-oxoheptanoyl-CoA. 9-Carboxy-6-methyl-3,7-dioxononanoyl-CoA + CoA <=> 7-Carboxy-4-methyl-5-oxoheptanoyl-CoA + Acetyl-CoA (R13483, EC 2.3.1.16). Catalysed by acetyl-CoA acyltransferase: Tb927.8.2540.

Name of this pathway: Microbial metabolism in diverse environments - Trypanosoma brucei brucei
KEGG pathway tbr01120
Class: Pathway map

## Modules complete in this genome
* Pentose phosphate pathway (Pentose phosphate cycle) (M00004)
* Pentose phosphate pathway, oxidative phase, glucose-6P => ribulose-5P (M00006)
* Pentose phosphate pathway, non-oxidative phase, fructose-6P => ribose-5P (M00007)
